One subsystem of curated_model_2017_09_19_14:51:44 (gulermalaria/iPfal17_curation), a genome-scale metabolic model of an organism or community that the file does not name: 6 reactions and 6 genes.
The model file names no subsystems; reactions are grouped by the subsystem or pathway that their identifiers have in BiGG, VMH, KEGG or MetaCyc, so a group may be only a fragment of its pathway.

1. dolichyl-diphosphooligosaccharide-protein glycotransferase
   rotein-linke + 0.1 alpha-D-Glucosyl)3-(alpha-D-mannosyl)8-beta-D-mannosyl-diacetylchitobiosyldiphosphodolichol => 0.1 Dolichol diphosphate + alpha-D-Glucosyl)3-(alpha-D-mannosyl)8-beta-D-mannosyl-diacetylchitobiosyl-L-asparagine + H  (cytoplasm)
   Genes: PF11_0173 or PFI0960w

2. Dolichyl-diphosphate phosphohydrolase, EC 3.6.1.43
   0.1 Dolichol diphosphate + H2O => 0.1 Dolichol_phosphate + H + Phosphate  (cytoplasm)
   Genes: MAL8P1_202

3. UDP-GlcNAc:dolichyl-phosphate N-acetylglucosaminephosphotransferase
   0.1 Dolichol_phosphate + UDP N acetyl D glucosamine => 0.1 N-Acetyl-D-glucosaminyldiphosphodolichol, human liver homolog + UMP  (cytoplasm)
   Genes: PFC0935c

4. Dolichyl-phosphate beta-D-mannosyltransferase
   Dolichol_phosphate + GDP D mannose => Dolichyl phosphate D-mannose + GDP  (cytoplasm)
   Genes: PF11_0427

5. Dolichyl-phosphate-mannose-glycolipid alpha-mannosyltransferase (doldpglcnacglcnacman(manman)manmanman)
   0.1 Dolichyl phosphate D-mannose + 0.1 alpha-D-Mannosyl)4-beta-D-mannosyl-diacetylchitobiosyldiphosphodolichol => 0.1 Dolichol_phosphate + H + 0.1 alpha-D-Mannosyl)5-beta-D-mannosyl-diacetylchitobiosyldiphosphodolichol  (cytoplasm)
   Genes: MAL13P1_210

6. Dolichyl-phosphate-mannose-glycolipid alpha-mannosyltransferase (doldpglcnacglcnacman(man(man)manman)manmanman)
   0.1 Dolichyl phosphate D-mannose + 0.1 alpha-D-Mannosyl)5-beta-D-mannosyl-diacetylchitobiosyldiphosphodolichol => 0.1 Dolichol_phosphate + H + 0.1 alpha-D-Mannosyl)6-beta-D-mannosyl-diacetylchitobiosyldiphosphodolichol  (cytoplasm)
   Genes: MAL13P1_210

Genes: PF11_0173, PFI0960w, PFC0935c, MAL8P1_202, MAL13P1_210, PF11_0427

Subsystem: N-Glycan biosynthesis